1431450.3 (emmamglass/PATHGENN): Sulfur metabolism
Organism: Helicobacter pylori PMSS1
3 reactions and 2 genes.
The model file names no subsystems; reactions are grouped by the subsystem or pathway that their identifiers have in BiGG, VMH, KEGG or MetaCyc, so a group may be only a fragment of its pathway.
The model names genes by KEGG entries, such as baci:B1NLA3E_19170. These are probably homologs, not this organism's own genes.

reaction | equation | compartment | EC | gene rule | PMID
dimethyl sulfide:menaquinone oxidoreductase | Methyl sulfide + H2O + mql7 <=> DMSO + Menaquinol | cytosol | 1.8.5.3 | baci:B1NLA3E_19170 | -
3'-Phospho-5'-Adenylyl Sulfate 3'-Phosphohydrolase | H2O + 3-phosphoadenylylsulfate => Phosphate + APS | cytosol | 3.1.3.7 | capn:CBG49_08815 | -
Sulfite Reductase (Ferredoxin) | 6 H+ + Sulfite + 6 Reducedferredoxin => 3 H2O + H2S + 6 Oxidizedferredoxin | cytosol | 1.8.7.1 | - | -